One subsystem of Gut microbiome atlas model msp_0037, a genome-scale metabolic model of Bacteroides salyersiae (metagenomic species pangenome msp_0037): 15 reactions.
The model file names no subsystems; reactions are grouped by the subsystem or pathway that their identifiers have in BiGG, VMH, KEGG or MetaCyc, so a group may be only a fragment of its pathway.

1. Glycerol:NAD+ oxidoreductase, EC 1.1.1.6
   NADH + H+ + Glycerone -> NAD + Glycerol  (cytosol)

2. Glycerol:NAD+ oxidoreductase, EC 1.1.1.1, 1.1.1.2, 1.1.1.21, 1.1.1.72
   NADH + H+ + D-Glyceraldehyde -> NAD + Glycerol  (cytosol)

3. Glycerol:NADP+ oxidoreductase, EC 1.1.1.1, 1.1.1.2, 1.1.1.21, 1.1.1.72
   NADPH + H+ + D-Glyceraldehyde -> NADP + Glycerol  (cytosol)

4. D-Glyceraldehyde:NAD+ oxidoreductase, EC 1.2.1.3
   H2O + NAD + D-Glyceraldehyde -> NADH + 2 H+ + Glycerate  (cytosol)

5. propane-1,3-diol:NAD+ 1-oxidoreductase, EC 1.1.1.202
   NADH + H+ + 3-Hydroxypropanal -> NAD + 1,3-Propanediol  (cytosol)

6. acyl-CoA:sn-glycerol-3-phosphate 1-O-acyltransferase, EC 2.3.1.15
   Glycerol-3-phosphate + Acyl-CoA -> CoA + 1-Acyl-sn-glycerol 3-phosphate  (cytosol)

7. 1-acylglycerol-3-phosphate O-acyltransferase, EC 2.3.1.51
   1-Acyl-sn-glycerol 3-phosphate + Acyl-CoA -> CoA + 1,2-diacyl-sn-glycerol 3-phosphate  (cytosol)

8. 1,2-Diacyl-sn-glycerol 3-phosphate phosphohydrolase, EC 3.1.3.4
   H2O + 1,2-diacyl-sn-glycerol 3-phosphate -> Phosphate + H+ + 1,2-Diacyl-sn-glycerol  (cytosol)

9. ATP:1,2-diacylglycerol 3-phosphotransferase, EC 2.7.1.107
   ATP + 1,2-Diacyl-sn-glycerol -> ADP + 1,2-diacyl-sn-glycerol 3-phosphate  (cytosol)

10. 1,2-Diacyl-sn-glycerol acylhydrolase, EC 3.1.1.3, 3.1.1.79
   H2O + 1,2-Diacyl-sn-glycerol -> Carboxylic acid + H+ + Glyceride  (cytosol)

11. UDPglucose:1,2-diacylglycerol 3-D-glucosyltransferase, EC 2.4.1.157
   UDP-glucose + 1,2-Diacyl-sn-glycerol <-> UDP + Glcbeta1->3acyl2Gro  (cytosol)

12. Diglucosyl diacylglycerol synthase, EC 2.4.1.-
   UDP-glucose + Glcbeta1->3acyl2Gro <-> UDP + Diglucosyl-diacylglycerol  (cytosol)

13. Phosphatidylglycerol:membrane-derived-oligosaccharide-D-glucose, EC 2.7.8.20
   Phosphatidylglycerol + Diglucosyl-diacylglycerol <-> 1,2-Diacyl-sn-glycerol + Glycerophosphoglycoglycerolipid  (cytosol)

14. UDP-sulfoquinovose:diacylglycerol alpha-D-sulfoquinovosyltransferase, EC 2.4.1.-
   UDP-6-sulfoquinovose + 1,2-Diacyl-sn-glycerol <-> UDP + SQDG  (cytosol)

15. Digalactosyl-diacylglycerol galactohydrolase, EC 3.2.1.22
   H2O + DGDG -> Galactose + MGDG  (cytosol)

Subsystem: Glycerolipid metabolism